Pathway: Novobiocin biosynthesis - Sulfitobacter sp. CB2047
KEGG pathway sulb00401
Organism: Sulfitobacter sp. CB2047 (Prokaryotes > Bacteria > Alphaproteobacteria > Sulfitobacter)
Projected from a reference pathway through KEGG orthologs, so not all of it need apply to this organism.
Only part of this genome's gene assignments is listed here.
Class: Metabolism > Biosynthesis of other secondary metabolites

[Reactions]
L-Tyrosine <=> 3-(4-Hydroxyphenyl)pyruvate. L-Tyrosine + 2-Oxoglutarate <=> 3-(4-Hydroxyphenyl)pyruvate + L-Glutamate (R00734, EC 2.6.1.1, 2.6.1.9). Catalysed by aspartate aminotransferase: IV89_002350; aspartate aminotransferase: IV89_002497, IV89_003108; histidinol-phosphate aminotransferase: IV89_001009, IV89_001172.
Prephenate => 3-(4-Hydroxyphenyl)pyruvate. Prephenate + NAD+ <=> 3-(4-Hydroxyphenyl)pyruvate + CO2 + NADH + H+ (R01728, EC 1.3.1.12). Catalysed by cyclohexadieny/prephenate dehydrogenase: IV89_001010.
